Pyrimidine metabolism in Mycobacterium bohemicum
Subsystem of 56425.4 (emmamglass/ProbioticsAndWomensHealth), a genome-scale metabolic model of Mycobacterium bohemicum. It holds 45 reactions and 60 genes.
The model file names no subsystems; reactions are grouped by the subsystem or pathway that their identifiers have in BiGG, VMH, KEGG or MetaCyc, so a group may be only a fragment of its pathway.
Identifiers like mmal:CKJ54_15055 are KEGG genes, often of other species, which seem to stand in for this genome's matching genes.

reaction | equation | compartment | EC | gene rule | PMID
rxn38060_c: CARBPSYN-RXN | L-Glutamine + H2CO3 + H2O + 2 ATP => Carbamoylphosphate + 2 ADP + Phosphate + L-Glutamate + 2 H+ | cytosol | 6.3.5.5 | mmal:CKJ54_15055 or haxi:HAALTHF_04080n or fsy:FsymDg_3316 or mmm:W7S_16210 or clj:CLJU_c25210 | -
rxn35448_c: ASPCARBTRANS-RXN | L-Aspartate + Carbamoylphosphate => N-Carbamoyl-L-aspartate + Phosphate + H+ | cytosol | 2.1.3.2 | mpa:MAP_1115 | -
rxn35449_c: Dihydroorotase | H+ + N-Carbamoyl-L-aspartate <=> H2O + S-Dihydroorotate | cytosol | 3.5.2.3 | mfj:MFLOJ_11990 | -
rxn31423_c: (S)-dihydroorotate:quinone oxidoreductase | S-Dihydroorotate + Chinone <=> Orotate + Quinol | cytosol | 1.3.5.2 | mhad:B586_10495 | -
rxn38243_c: OPRT | PPi + H+ + Orotidylic acid <=> PRPP + Orotate | cytosol | 2.4.2.10 | mit:OCO_47010 | -
rxn29942_c: UMP diphosphorylase | Uracil + PRPP => PPi + H+ + UMP | cytosol | 2.4.2.9 | mpa:MAP_1114 or mxe:MYXE_37800 | -
rxn32095_c: Ump Kinase | UMP + ATP + H+ <=> UDP + ADP | cytosol | 2.7.4.14, 2.7.4.22, 2.7.4.4 | mnv:MNVI_32460 or mpa:MAP_1414 | -
rxn31059_c: Rxnqt-4150 | H2O + UMP => Phosphate + Uridine | cytosol | 3.1.3.5 | bana:BARAN1_0251 | -
rxn33463_c: Cytidine Deaminase | Cytidine + H2O + H+ <=> Uridine + NH3 | cytosol | 3.5.4.5 | dau:Daud_2046 or mmal:CKJ54_19885 | -
rxn38082_c: Dihydroorotate Dehydrogenase (Ambiguous) | O2 + S-Dihydroorotate => H2O2 + Orotate | cytosol | 1.3.3.1, 1.3.98.1 | mkn:MKAN_03625 | -
rxn16149_c: 3-Hydroxypropionate:Nadp+ Oxidoreductase | Hydracrylic acid + NADP <=> 3-Oxopropanoate + NADPH + H+ | cytosol | 1.1.1.-, 1.1.1.298 | har:HEAR2402 or gba:J421_2815 or amyb:BKN51_01285 or afd:Alfi_1752 | -
rxn16826_c: Ureidoacrylate Amidohydrolase | (2Z)-3-(carbamoylamino)prop-2-enoate + H2O => (2Z)-3-aminoprop-2-enoate + H+ + Carbamate | cytosol | 3.5.1.110 | cai:Caci_8742 | -
rxn16794_c: (Z)-3-ureidoacrylate-peracid amidohydrolase | (2Z)-3-(carbamoylamino)prop-2-eneperoxoic acid + H2O <=> (2Z)-3-aminoprop-2-eneperoxoic acid + H+ + Carbamate | cytosol | 3.5.1.-, 3.5.1.110 | cai:Caci_8742 | -
rxn01025_c: 5-Methylcytosine aminohydrolase | 5-Methylcytosine + H2O + H+ <=> Thymine + NH3 | cytosol | 3.5.4.1 | pox:MB84_17535 or sfa:Sfla_2548 | -
rxn01146_c: Thymidine:Phosphate Deoxy-Alpha-D-Ribosyltransferase | Thymidine + Phosphate <=> deoxyribose-1-phosphate + Thymine | cytosol | 2.4.2.2, 2.4.2.4 | mav:MAV_4295 | -
rxn01799_c: deoxyuridine:orthophosphate 2-deoxy-D-ribosyltransferase | Phosphate + Deoxyuridine <=> Uracil + deoxyribose-1-phosphate | cytosol | 2.4.2.1, 2.4.2.23, 2.4.2.3 | mav:MAV_4295 or mpa:MAP_3429 | -
rxn16776_c: Uracil,Fmnh2:Oxygen Oxidoreductase (Uracil Hydroxylating, Ring-Opening) | O2 + Uracil + FMNH2 => (2Z)-3-(carbamoylamino)prop-2-eneperoxoic acid + FMN | cytosol | 1.14.99.46 | xyk:GT347_11520 or psea:WY02_01035 or yew:CH47_1382 or pdx:Psed_6730 | -
rxn00717_c: Cytosine aminohydrolase | Cytosine + H2O + H+ => NH3 + Uracil | cytosol | 3.5.4.1 | pox:MB84_17535 or sfa:Sfla_2548 | -
rxn00714_c: P1,P4-Bis(5'-Uridyl)-Tetraphosphate Uridylohydrolase | UppppU + H2O => UTP + H+ + UMP | cytosol | 3.6.1.17 | fmr:Fuma_04506 or tth:TT_C1859 | -
rxn33242_c: CTP synthase | UTP + H2O + ATP + L-Glutamine => ADP + Phosphate + L-Glutamate + CTP + 2 H+ | cytosol | 6.3.4.2 | mit:OCO_29140 | -
rxn00407_c: CTP aminohydrolase | H2O + CTP + H+ <=> NH3 + UTP | cytosol | 3.5.4.13 | mtu:Rv0321 | -
rxn32058_c: Utp:Ammonia Ligase (Adp-Forming) | ATP + NH3 + UTP => ADP + Phosphate + CTP + 2 H+ | cytosol | 6.3.4.2 | mit:OCO_29140 | -
rxn32981_c: ATP:CDP phosphotransferase | ATP + CDP <=> ADP + CTP | cytosol | 2.7.4.6 | mkn:MKAN_05350 | -
rxn33550_c: ATP:UDP phosphotransferase | ATP + UDP <=> ADP + UTP | cytosol | 2.7.4.6 | mkn:MKAN_05350 | -
rxn38244_c: ODCase | Orotidylic acid + H+ => CO2 + UMP | cytosol | 4.1.1.23 | mpa:MAP_1120 | -
rxn29952_c: 5'-Nucleotidase (Dcmp) | dCMP + H2O => Phosphate + Deoxycytidine | cytosol | 3.1.3.-, 3.1.3.5 | bana:BARAN1_0251 | -
rxn01800_c: Deoxycytidine aminohydrolase | Deoxycytidine + H2O + H+ <=> Deoxyuridine + NH3 | cytosol | 3.5.4.14, 3.5.4.5 | dau:Daud_2046 or mmal:CKJ54_19885 | -
rxn32982_c: Cytidine-5'-Monophosphate Phosphohydrolase | H2O + CMP => Phosphate + Cytidine | cytosol | 3.1.3.5, 3.1.3.91 | bana:BARAN1_0251 | -
rxn27766_c: Cytidylate Kinase | ATP + CMP + H+ <=> ADP + CDP | cytosol | 2.7.4.14, 2.7.4.25 | mpa:MAP_1414 | -
rxn30430_c: 2'-Deoxycytidine diphosphate:oxidized-thioredoxin 2'-oxidoreductase | CDP + trdrd <=> dCDP + H2O + trdox | cytosol | 1.17.4.1 | mkr:MKOR_38700 or mavi:RC58_03400 or mshg:MSG_01504 or pzi:CWO85_01355 or nno:NONO_c67650 or mkn:MKAN_16710 | -
rxn28376_c: Cytidylate Kinase | ATP + H+ + dCMP <=> ADP + dCDP | cytosol | 2.7.4.14, 2.7.4.25 | mpa:MAP_1414 | -
rxn32308_c: Dcdp Phosphotransferase | ATP + dCDP <=> ADP + dCTP | cytosol | 2.7.4.6 | mkn:MKAN_05350 | -
rxn32567_c: Dctp Deaminase | dCTP + H2O + H+ <=> NH3 + dUTP | cytosol | 3.5.4.13 | mtu:Rv0321 | -
rxn32257_c: Dutp Pyrophosphatase | dUTP + H2O => dUMP + PPi + 2 H+ | cytosol | 3.6.1.19, 3.6.1.23 | gct:GC56T3_0826 or mmal:CKJ54_15985 or mav:MAV_1162 or mshg:MSG_03631 | -
rxn32556_c: 5,10-Methylenetetrahydrofolate:dUMP C-methyltransferase | 5-10-Methylenetetrahydrofolate + dUMP => dTMP + Dihydrofolate | cytosol | 2.1.1.45 | mav:MAV_3652 | -
rxn29955_c: 5'-nucleotidase (dTMP) | H2O + dTMP => Phosphate + Thymidine | cytosol | 3.1.3.35, 3.1.3.5 | bana:BARAN1_0251 | -
rxn33672_c: Thymidylate Kinase | ATP + H+ + dTMP <=> dTDP + ADP | cytosol | 2.7.4.12, 2.7.4.13, 2.7.4.9 | mmi:MMAR_1298 or pvs:A1sIA79_00115 or ace:Acel_1971 | -
rxn32898_c: Dtdp Phosphotransferase | ATP + dTDP <=> ADP + TTP | cytosol | 2.7.4.6 | mkn:MKAN_05350 | -
rxn04464_c: 5,10-Methylenetetrahydrofolate,Nadph:Dump C-Methyltransferase | 5-10-Methylenetetrahydrofolate + dUMP + FADH2 <=> FAD + Tetrahydrofolate + dTMP | cytosol | 2.1.1.148 | mpa:MAP_2865c | -
rxn29956_c: 5'-Nucleotidase (Dump) | H2O + dUMP => Phosphate + Deoxyuridine | cytosol | 3.1.3.5 | bana:BARAN1_0251 | -
rxn30447_c: ATP:dUMP phosphotransferase | ATP + H+ + dUMP <=> ADP + dUDP | cytosol | 2.7.4.4, 2.7.4.9 | mmi:MMAR_1298 or pvs:A1sIA79_00115 or ace:Acel_1971 | -
rxn30431_c: 2'-Deoxyuridine 5'-diphosphate:oxidized-thioredoxin | UDP + trdrd <=> dUDP + H2O + trdox | cytosol | 1.17.4.1 | mkr:MKOR_38700 or mavi:RC58_03400 or mshg:MSG_01504 or pzi:CWO85_01355 or nno:NONO_c67650 or mkn:MKAN_16710 | -
rxn33340_c: Dudp Phosphotransferase | ATP + dUDP <=> ADP + dUTP | cytosol | 2.7.4.6 | mkn:MKAN_05350 | -
rxn32758_c: Thioredoxin Reductase (Nadph) | NADPH + H+ + trdox <=> NADP + trdrd | cytosol | 1.6.4.5, 1.8.1.9 | cmr:Cycma_1744 or mpa:MAP_1196 or mkn:MKAN_00030 or sge:DWG14_01212 or plp:Ple7327_1903 or mmal:CKJ54_20475 or acti:UA75_19430 or mpa:MAP_4339 or myn:MyAD_13165 | -
rxn00107_c: Atp:2'-Deoxy-5-Hydroxymethylcytidine-5'-Diphosphate Phosphotransferase | 2'-Deoxy-5-hydroxymethylcytidine-5'-diphosphate + ATP <=> 2'-Deoxy-5-hydroxymethylcytidine-5'-triphosphate + ADP | cytosol | 2.7.4.6 | mkn:MKAN_05350 | -

Genes: mmal:CKJ54_15055, haxi:HAALTHF_04080n, fsy:FsymDg_3316, mmm:W7S_16210, clj:CLJU_c25210, mnv:MNVI_32460, mpa:MAP_1414, dau:Daud_2046, mmal:CKJ54_19885, gct:GC56T3_0826, mmal:CKJ54_15985, mav:MAV_1162, mshg:MSG_03631, mav:MAV_4295, mpa:MAP_3429, har:HEAR2402, gba:J421_2815, amyb:BKN51_01285, afd:Alfi_1752, mkr:MKOR_38700, mavi:RC58_03400, mshg:MSG_01504, pzi:CWO85_01355, nno:NONO_c67650, mkn:MKAN_16710, cai:Caci_8742, cmr:Cycma_1744, mpa:MAP_1196, mkn:MKAN_00030, sge:DWG14_01212, plp:Ple7327_1903, mmal:CKJ54_20475, acti:UA75_19430, mpa:MAP_4339, myn:MyAD_13165, pox:MB84_17535, sfa:Sfla_2548, mit:OCO_29140, fmr:Fuma_04506, tth:TT_C1859, mhad:B586_10495, mtu:Rv0321, mpa:MAP_1120, mkn:MKAN_03625, mav:MAV_3652, bana:BARAN1_0251, mpa:MAP_1115, xyk:GT347_11520, psea:WY02_01035, yew:CH47_1382, pdx:Psed_6730, mpa:MAP_1114, mxe:MYXE_37800, mit:OCO_47010, mmi:MMAR_1298, pvs:A1sIA79_00115, ace:Acel_1971, mkn:MKAN_05350, mpa:MAP_2865c, mfj:MFLOJ_11990